Cysteine Metabolism in Neisseria mucosa C102
Subsystem of EMBL GEMs Neisseria mucosa C102, a genome-scale metabolic model of Neisseria mucosa C102. It holds 11 reactions and 15 genes.
The model file names no subsystems; reactions are grouped by the subsystem or pathway that their identifiers have in BiGG, VMH, KEGG or MetaCyc, so a group may be only a fragment of its pathway.

reaction | equation | compartment | EC | gene rule | PMID
AMPTASECG: Alanyl aminopeptidase (cys-gly) | Cys-Gly + H2O → L-Cysteine + Glycine | cytosol | 3.4.13.18 | WP_003745630.1 or WP_003746474.1 or WP_003748472.1 | -
CYSDS: Cysteine Desulfhydrase | L-Cysteine + H2O → Hydrogen sulfide + Ammonium + Pyruvate | cytosol | 4.4.1.8 | WP_003746489.1 or WP_003747403.1 | -
CYSS: Cysteine synthase | O-Acetyl-L-serine + Hydrogen sulfide → Acetate + L-Cysteine + H+ | cytosol | 2.5.1.65 | WP_003745585.1 | -
CYSDSF: Cysteine desulfurase | L-Cysteine → L-Alanine + Sulfur | cytosol | - | WP_003746474.1 | -
SADT2: Sulfate adenyltransferase | ATP + GTP + H2O + Sulfate → Adenosine 5'-phosphosulfate + GDP + Phosphate + Diphosphate | cytosol | 2.7.7.4 | WP_003684779.1 or (WP_003745946.1 and WP_003746282.1) | -
ADSK: Adenylyl-sulfate kinase | Adenosine 5'-phosphosulfate + ATP → ADP + H+ + 3'-Phosphoadenylyl sulfate | cytosol | 2.7.1.25 | WP_003749006.1 or (WP_003745946.1 and WP_003746282.1) | -
PAPSR: Phosphoadenylyl-sulfate reductase (thioredoxin) | 3'-Phosphoadenylyl sulfate + Reduced thioredoxin → 2 H+ + Adenosine 3',5'-bisphosphate + Sulfite + Oxidized thioredoxin | cytosol | 1.8.4.8 | WP_003681479.1 | -
BPNT: 3',5'-bisphosphate nucleotidase | H2O + Adenosine 3',5'-bisphosphate → AMP + Phosphate | cytosol | 3.1.3.7 | - | -
SULR: Sulfite reductase  NADPH2 | 5 H+ + 3 NADPH + Sulfite → 3 H2O + Hydrogen sulfide + 3 NADP+ | cytosol | 1.8.1.2 | WP_003746268.1 and WP_003746273.1 | -
PAPSR2: Phosphoadenylyl-sulfate reductase (glutaredoxin) | Glutaredoxin (reduced) + 3'-Phosphoadenylyl sulfate → Glutaredoxin (oxidized) + 2 H+ + Adenosine 3',5'-bisphosphate + Sulfite | cytosol | 1.8.4.8 | WP_003681608.1 | -
SERAT: Serine O-acetyltransferase | Acetyl-CoA + L-Serine ⇌ O-Acetyl-L-serine + CoA | cytosol | 2.3.1.30 | WP_003747509.1 | -